One subsystem of Path2Models BMID000000140841, a genome-scale metabolic model of Macrococcus caseolyticus (strain JCSC5402): 72 reactions and 65 genes.
The model assigns no subsystems; reactions are grouped by the KEGG pathway of their KEGG reaction, so a group may be only a fragment of its pathway. Arrows are two-way because the pipeline did not curate directions.

reaction | equation | compartment | EC | gene rule | PMID
ATP:UMP phosphotransferase | UDP + ADP <=> ATP + UMP(2-) | intracellular | 2.7.4.14, 2.7.4.22, 2.7.4.25, 2.7.4.4 | MCCL_0842 or MCCL_1128 or MetaCyc_GI03_854_MONOMER or MetaCyc_GI03_1139_MONOMER | -
UMP:diphosphate phospho-alpha-D-ribosyltransferase | uracil + 5-phosphoribosyl diphosphate <=> diphosphate(3-) + UMP(2-) | intracellular | 2.4.2.9 | MCCL_0768 or MCCL_1765 or MetaCyc_GI03_780_MONOMER or MetaCyc_GI03_1815_MONOMER | -
Orotidine-5'-phosphate:diphosphate phospho-alpha-D-ribosyl-transferase | orotate + 5-phosphoribosyl diphosphate <=> diphosphate(3-) + orotidine 5'-phosphate(3-) | intracellular | 2.4.2.10 | MCCL_0777 or MetaCyc_GI03_789_MONOMER | -
orotidine-5'-phosphate carboxy-lyase (UMP-forming) | H(+) + orotidine 5'-phosphate(3-) <=> CO(2) + UMP(2-) | intracellular | 4.1.1.23 | MCCL_0776 or MetaCyc_GI03_788_MONOMER | -
ATP:uridine 5'-phosphotransferase | H(+) + ADP + UMP(2-) <=> uridine + ATP | intracellular | 2.7.1.48 | MCCL_1250 or MetaCyc_GI03_1262_MONOMER | -
UTP:uridine 5'-phosphotransferase | 2 H(+) + UDP + UMP(2-) <=> UTP (3-) + uridine | intracellular | 2.7.1.48 | MCCL_1250 | -
GTP:uridine 5'-phosphotransferase | H(+) + uridine + GTP <=> H(+) + GDP(2-) + UMP(2-) | intracellular | 2.7.1.48 | MCCL_1250 or MetaCyc_GI03_1262_MONOMER | -
GTP:cytidine 5'-phosphotransferase | H(+) + cytidine + GTP <=> H(+) + GDP(2-) + CMP | intracellular | 2.7.1.-, 2.7.1.48 | MCCL_1250 | -
ITP:uridine 5'-phosphotransferase | 2 H(+) + UMP(2-) + IDP <=> uridine + ITP(3-) | intracellular | 2.7.1.48 | MCCL_1250 | -
ITP:cytidine 5'-phosphotransferase | 2 H(+) + CMP + IDP <=> cytidine + ITP(3-) | intracellular | 2.7.1.48 | MCCL_1250 | -
ATP:cytidine 5'-phosphotransferase | H(+) + CMP + ADP <=> ATP + cytidine | intracellular | 2.7.1.-, 2.7.1.48, 2.7.1.76 | MCCL_1250 | -
UTP:cytidine 5'-phosphotransferase | 2 H(+) + UDP + CMP <=> UTP (3-) + cytidine | intracellular | 2.7.1.48 | MCCL_1250 | -
dATP:cytidine 5'-phosphotransferase | H(+) + CMP + dADP <=> dATP + cytidine | intracellular | 2.7.1.48 | MCCL_1250 | -
dGTP:cytidine 5'-phosphotransferase | 2 H(+) + CMP + dGDP <=> cytidine + dGTP(3-) | intracellular | 2.7.1.48 | MCCL_1250 | -
dTTP:cytidine 5'-phosphotransferase | 2 H(+) + dTDP + CMP <=> cytidine + dTTP(3-) | intracellular | 2.7.1.48 | MCCL_1250 | -
dCTP:cytidine 5'-phosphotransferase | 2 H(+) + CMP + dCDP <=> cytidine + dCTP(3-) | intracellular | 2.7.1.48 | MCCL_1250 | -
dUTP:cytidine 5'-phosphotransferase | 2 H(+) + CMP + dUDP <=> cytidine + dUTP(3-) | intracellular | 2.7.1.48 | MCCL_1250 | -
Cytidine aminohydrolase | H(+) + H2O + cytidine <=> NH4(+) + uridine | intracellular | 3.5.4.5 | MCCL_1220 or MetaCyc_GI03_1231_MONOMER | -
UTP:ammonia ligase (ADP-forming) | 2 H(+) + CTP(3-) + ADP + phosphate <=> UTP (3-) + NH4(+) + ATP | intracellular | 6.3.4.2 | MCCL_1782 | -
dCMP aminohydrolase | H(+) + H2O + dCMP(2-) <=> NH4(+) + dUMP | intracellular | 3.5.4.12, 3.5.4.14 | MCCL_1239 | -
5,10-methylenetetrahydrofolate,NADPH:dUMP C-methyltransferase | H(+) + (6R)-5,10-methylenetetrahydrofolate + dUMP + NADPH <=> dTMP + NADP(+) + (6S)-5,6,7,8-tetrahydrofolate | intracellular | 2.1.1.148 | MCCL_plsB0052 | -
5,10-Methylenetetrahydrofolate:dUMP C-methyltransferase | (6R)-5,10-methylenetetrahydrofolate + dUMP <=> dTMP + dihydrofolate(2-) | intracellular | 2.1.1.45 | MCCL_1078 or MetaCyc_GI03_1089_MONOMER | -
ATP:dTMP phosphotransferase | dTDP + ADP <=> dTMP + ATP | intracellular | 2.7.4.12, 2.7.4.9 | MCCL_1930 or MetaCyc_GI03_1981_MONOMER | -
ATP:thymidine 5'-phosphotransferase | H(+) + dTMP + ADP <=> ATP + thymidine | intracellular | 2.7.1.21 | MCCL_1773 or MetaCyc_GI03_1823_MONOMER | -
thymidine:phosphate deoxy-alpha-D-ribosyltransferase | thymidine + phosphate <=> thymine + 2-deoxy-alpha-D-ribose 1-phosphate(2-) | intracellular | 2.4.2.2, 2.4.2.4 | MetaCyc_GI03_1845_MONOMER | -
deoxyuridine:orthophosphate 2-deoxy-D-ribosyltransferase | 2'-deoxyuridine + phosphate <=> uracil + 2-deoxy-alpha-D-ribose 1-phosphate(2-) | intracellular | 2.4.2.1, 2.4.2.2, 2.4.2.23, 2.4.2.4 | MCCL_0129 or MetaCyc_GI03_1845_MONOMER | -
Cytosine aminohydrolase | H(+) + H2O + cytosine <=> NH4(+) + uracil | intracellular | 3.5.4.1 | - | -
Deoxycytidine aminohydrolase | H(+) + H2O + 2'-deoxycytidine <=> NH4(+) + 2'-deoxyuridine | intracellular | 3.5.4.14, 3.5.4.5 | MCCL_1220 | -
ATP:deoxyuridine 5'-phosphotransferase | H(+) + dUMP + ADP <=> ATP + 2'-deoxyuridine | intracellular | 2.7.1.21, 2.7.1.76 | MCCL_1773 or MetaCyc_GI03_1823_MONOMER | -
dCTP aminohydrolase | H(+) + H2O + dCTP(3-) <=> NH4(+) + dUTP(3-) | intracellular | 3.5.4.13, 3.5.4.14 | - | -
dUTP:uridine 5'-phosphotransferase | 2 H(+) + dUDP + UMP(2-) <=> uridine + dUTP(3-) | intracellular | 2.7.1.48 | MCCL_1250 | -
2'-Deoxyuridine 5'-triphosphate:oxydized-thioredoxin 2'-oxidoreductase | thioredoxin disulfide + H2O + dUTP(3-) <=> UTP (3-) + thioredoxin | intracellular | 1.17.4.2 | MCCL_1815 | -
2'-Deoxyuridine 5'-diphosphate:oxidized-thioredoxin 2'-oxidoreductase | thioredoxin + UDP <=> thioredoxin disulfide + H2O + dUDP | intracellular | 1.17.4.1 | MCCL_0483 or MCCL_0484 | -
ATP:dUDP phosphotransferase | H(+) + ATP + dUDP <=> dUTP(3-) + ADP | intracellular | 2.7.4.6 | MCCL_1120 or MetaCyc_GI03_1131_MONOMER | -
dUTP nucleotidohydrolase | H2O + dUTP(3-) <=> H(+) + diphosphate(3-) + dUMP | intracellular | 3.6.1.19, 3.6.1.23 | MCCL_1314 | -
ATP:dUMP phosphotransferase | dUDP + ADP <=> dUMP + ATP | intracellular | 2.7.4.14, 2.7.4.22, 2.7.4.25, 2.7.4.4, 2.7.4.9, 2.7.4.- | MCCL_1930 | -
UTP:RNA uridylyltransferase | diphosphate(3-) + A 3'-phosphopolynucleotide <=> UTP (3-) + A 3'-phosphopolynucleotide | intracellular | 2.7.7.48, 2.7.7.52, 2.7.7.6 | MCCL_0221 or MCCL_1783 or MCCL_1865 or MCCL_1866 | -
polyribonucleotide:phosphate uridylyltransferase | UDP + A 3'-phosphopolynucleotide <=> A 3'-phosphopolynucleotide + phosphate | intracellular | 2.7.7.8 | MCCL_0864 | -
CTP:RNA cytidylyltransferase (DNA-directed) | A 3'-phosphopolynucleotide + CTP(3-) <=> diphosphate(3-) + A 3'-phosphopolynucleotide | intracellular | 2.7.7.48, 2.7.7.6 | MCCL_0221 or MCCL_1783 or MCCL_1865 or MCCL_1866 | -
polyribonucleotide:phosphate cytidylyltransferase | CDP + A 3'-phosphopolynucleotide <=> A 3'-phosphopolynucleotide + phosphate | intracellular | 2.7.7.8 | MCCL_0864 | -
Deoxycytidine triphosphate:DNA deoxynucleotidyltransferase (DNA-directed) | diphosphate(3-) + DNA <=> dCTP(3-) + DNA | intracellular | 2.7.7.7 | MCCL_0002 or MCCL_0849 or MCCL_1237 or MCCL_1357 or MCCL_1369 or MCCL_1928 or MCCL_1935 | -
dCTP:uridine 5'-phosphotransferase | 2 H(+) + dCDP + UMP(2-) <=> uridine + dCTP(3-) | intracellular | 2.7.1.48 | MCCL_1250 | -
2'-Deoxyuridine 5'-triphosphate:oxydized-thioredoxin 2'-oxidoreductase | thioredoxin + CTP(3-) <=> thioredoxin disulfide + H2O + dCTP(3-) | intracellular | 1.17.4.2 | MCCL_1815 | -
ATP:dCDP phosphotransferase | H(+) + ATP + dCDP <=> dCTP(3-) + ADP | intracellular | 2.7.4.6 | MCCL_1120 or MetaCyc_GI03_1131_MONOMER | -
NADPH:oxidized-thioredoxin oxidoreductase | H(+) + thioredoxin disulfide + NADPH <=> thioredoxin + NADP(+) | intracellular | 1.6.4.5, 1.8.1.9 | MCCL_0165 or MCCL_0515 or MetaCyc_GI03_528_MONOMER | -
2'-Deoxycytidine diphosphate:oxidized-thioredoxin 2'-oxidoreductase | thioredoxin + CDP <=> thioredoxin disulfide + H2O + dCDP | intracellular | 1.17.4.1 | MCCL_0483 or MCCL_0484 or MetaCyc_GI03_496_MONOMER or MetaCyc_GI03_497_MONOMER | -
ATP:dCMP phosphotransferase | dCDP + ADP <=> dCMP(2-) + ATP | intracellular | 2.7.4.14, 2.7.4.25, 2.7.4.- | MCCL_1128 or MetaCyc_GI03_1139_MONOMER | -
ATP:deoxycitidine 5'-phosphotransferase | H(+) + dCMP(2-) + ADP <=> ATP + 2'-deoxycytidine | intracellular | 2.7.1.145, 2.7.1.21, 2.7.1.74, 2.7.1.76 | MCCL_1852 | -
dCDP nucleotidohydrolase | H2O + dCDP <=> H(+) + dCMP(2-) + phosphate | intracellular | 3.6.1.12, 3.6.1.15, 3.6.1.19, 3.6.1.6, 3.6.1.9 | MCCL_1128 | -
dATP:uridine 5'-phosphotransferase | H(+) + dADP + UMP(2-) <=> dATP + uridine | intracellular | 2.7.1.48 | MCCL_1250 | -
dGTP:uridine 5'-phosphotransferase | 2 H(+) + dGDP + UMP(2-) <=> uridine + dGTP(3-) | intracellular | 2.7.1.48 | MCCL_1250 | -
dTTP:uridine 5'-phosphotransferase | 2 H(+) + dTDP + UMP(2-) <=> uridine + dTTP(3-) | intracellular | 2.7.1.48 | MCCL_1250 | -
deoxythymidine triphosphate:DNA deoxynucleotidyltransferase (DNA-directed) | diphosphate(3-) + DNA <=> dTTP(3-) + DNA | intracellular | 2.7.7.7 | MCCL_0002 or MCCL_0849 or MCCL_1237 or MCCL_1357 or MCCL_1369 or MCCL_1928 or MCCL_1935 | -
ATP:dTDP phosphotransferase | H(+) + dTDP + ATP <=> dTTP(3-) + ADP | intracellular | 2.7.4.6 | MCCL_1120 | -
Uridine:phosphate alpha-D-ribosyltransferase | uridine + phosphate <=> uracil + alpha-D-ribose 1-phosphate(2-) | intracellular | 2.4.2.2, 2.4.2.3 | MetaCyc_GI03_1845_MONOMER | -
Cytidine:orthophosphate alpha-D-ribosyltransferase | cytidine + phosphate <=> alpha-D-ribose 1-phosphate(2-) + cytosine | intracellular | 2.4.2.2 | MCCL_1795 | -
Cytidine ribohydrolase | H2O + cytidine <=> beta-D-ribose + cytosine | intracellular | 3.2.2.1, 3.2.2.3, 3.2.2.8 | MCCL_1795 | -
Uridine triphosphate pyrophosphohydrolase | H(+) + diphosphate(3-) + UMP(2-) <=> UTP (3-) + H2O | intracellular | 3.1.3.31, 3.1.4.1, 3.6.1.19, 3.6.1.23, 3.6.1.8, 3.6.1.9 | MCCL_1314 | -
ATP:UDP phosphotransferase | H(+) + UDP + ATP <=> UTP (3-) + ADP | intracellular | 2.7.4.6 | MCCL_1120 or MetaCyc_GI03_1131_MONOMER | -
UTP:L-glutamine amido-ligase (ADP-forming) | 2 H(+) + CTP(3-) + ADP + L-glutamate + phosphate <=> UTP (3-) + H2O + ATP + L-glutamine zwitterion | intracellular | 6.3.4.2 | MCCL_1782 or MetaCyc_GI03_1832_MONOMER | -
hydrogen-carbonate:L-glutamine amido-ligase (ADP-forming, carbamate-phosphorylating) | H2O + 2 ATP + L-glutamine zwitterion + bicarbonate <=> 2 H(+) + carbamoyl phosphate(2-) + 2 ADP + L-glutamate + phosphate | intracellular | 6.3.5.5 | MCCL_0772 or MCCL_0773 or MetaCyc_GI03_784_MONOMER or MetaCyc_GI03_785_MONOMER | -
carbamoyl-phosphate:L-aspartate carbamoyltransferase | H(+) + N-carbamoyl-L-aspartate(2-) + phosphate <=> carbamoyl phosphate(2-) + L-aspartate(1-) | intracellular | 2.1.3.2 | MCCL_0770 or MetaCyc_GI03_782_MONOMER | -
UTP phosphohydrolase | H(+) + H(+) + UDP + phosphate <=> UTP (3-) + H2O | intracellular | 3.1.3.31, 3.1.3.8, 3.6.1.15, 3.6.1.28, 3.6.1.3, 3.6.1.39, 3.6.1.5, 3.6.1.6, 3.6.1.9, 3.6.3.44, 3.6.4.1, 3.6.4.12, 3.6.4.13, 3.6.4.2, 3.6.4.8, 3.6.4.9 | MetaCyc_GI03_1327_MONOMER | -
UDP phosphohydrolase | UDP + H2O <=> H(+) + UMP(2-) + phosphate | intracellular | 3.1.3.31, 3.6.1.15, 3.6.1.22, 3.6.1.42, 3.6.1.5, 3.6.1.6, 3.6.1.9, 3.6.4.9 | - | -
(S)-dihydroorotate:fumarate oxidoreductase | orotate + succinate(2-) <=> (S)-dihydroorotate + fumarate(2-) | intracellular | 1.3.98.1 | MCCL_0775 or MetaCyc_GI03_787_MONOMER | -
(S)-dihydroorotate amidohydrolase | H2O + (S)-dihydroorotate <=> H(+) + N-carbamoyl-L-aspartate(2-) | intracellular | 3.5.2.3 | MCCL_0771 or MetaCyc_GI03_783_MONOMER | -
(S)-dihydroorotate:quinone oxidoreductase | orotate + a quinol <=> a quinone + (S)-dihydroorotate | intracellular | 1.3.5.2 | MCCL_0775 | -
(S)-dihydroorotate:NAD+ oxidoreductase | H(+) + NADH(2-) + orotate <=> (S)-dihydroorotate + NAD(+) | intracellular | 1.3.1.14, 1.3.3.2, 1.3.99.11 | MCCL_0775 or MetaCyc_GI03_786_MONOMER or MetaCyc_GI03_787_MONOMER | -
ATP:CDP phosphotransferase | H(+) + CDP + ATP <=> CTP(3-) + ADP | intracellular | 2.7.4.3, 2.7.4.6 | MCCL_1120 or MetaCyc_GI03_1131_MONOMER | -
CTP phosphohydrolase | H2O + CTP(3-) <=> H(+) + CDP + phosphate | intracellular | 3.1.3.2, 3.1.3.8, 3.1.4.16, 3.1.4.37, 3.6.1.15, 3.6.1.28, 3.6.1.3, 3.6.1.5, 3.6.1.6, 3.6.1.9, 3.6.3.44, 3.6.4.1, 3.6.4.12, 3.6.4.13, 3.6.4.2, 3.6.4.8, 3.6.4.9 | MetaCyc_GI03_1327_MONOMER | -
ATP:CMP phosphotransferase | CDP + ADP <=> ATP + CMP | intracellular | 2.7.4.14, 2.7.4.25, 2.7.4.3 | MCCL_1128 or MetaCyc_GI03_1139_MONOMER | -
CDP phosphohydrolase | H2O + CDP <=> H(+) + CMP + phosphate | intracellular | 3.1.3.2, 3.1.3.31, 3.1.4.16, 3.1.4.37, 3.6.1.15, 3.6.1.5, 3.6.1.6, 3.6.1.9, 3.6.4.9 | - | -

Genes: MCCL_0483, MCCL_0484, MCCL_0842, MCCL_1128, MetaCyc_GI03_854_MONOMER, MetaCyc_GI03_1139_MONOMER, MCCL_plsB0052, MCCL_0772, MCCL_0773, MetaCyc_GI03_784_MONOMER, MetaCyc_GI03_785_MONOMER, MCCL_0770, MetaCyc_GI03_782_MONOMER, MCCL_0771, MetaCyc_GI03_783_MONOMER, MCCL_0775, MetaCyc_GI03_787_MONOMER, MCCL_0777, MetaCyc_GI03_789_MONOMER, MCCL_0864, MCCL_0221, MCCL_1783, MCCL_1865, MCCL_1866, MCCL_1120, MetaCyc_GI03_1131_MONOMER, MCCL_1782, MetaCyc_GI03_1832_MONOMER, MCCL_0768, MCCL_1765, MetaCyc_GI03_780_MONOMER, MetaCyc_GI03_1815_MONOMER, MCCL_1250, MetaCyc_GI03_1262_MONOMER, MCCL_1220, MetaCyc_GI03_1231_MONOMER, MCCL_1795, MCCL_0165, MCCL_0515, MetaCyc_GI03_528_MONOMER, MCCL_1815, MetaCyc_GI03_496_MONOMER, MetaCyc_GI03_497_MONOMER, MCCL_0002, MCCL_0849, MCCL_1237, MCCL_1357, MCCL_1369, MCCL_1928, MCCL_1935, MCCL_1852, MCCL_1239, MCCL_1930, MCCL_1773, MetaCyc_GI03_1823_MONOMER, MCCL_0129, MetaCyc_GI03_1845_MONOMER, MCCL_1078, MetaCyc_GI03_1089_MONOMER, MetaCyc_GI03_1981_MONOMER, MCCL_0776, MetaCyc_GI03_788_MONOMER, MCCL_1314, MetaCyc_GI03_786_MONOMER, MetaCyc_GI03_1327_MONOMER

Subsystem: Pyrimidine metabolism